One subsystem of 37326.9 (emmamglass/ProbioticsAndWomensHealth), a genome-scale metabolic model of Nocardia brasiliensis: 24 reactions and 44 genes.
The model file names no subsystems; reactions are grouped by the subsystem or pathway that their identifiers have in BiGG, VMH, KEGG or MetaCyc, so a group may be only a fragment of its pathway.
Identifiers like ppru:FDP22_18520 are KEGG genes, often of other species, which seem to stand in for this genome's matching genes.

- Q + ALPHA-D-GLUCOSE <-> Gluconolactone + QH2 in the cytosol. D-glucose:ubiquinone oxidoreductase (EC 1.1.5.2), encoded by ppru:FDP22_18520 or tth:TT_C0202.
- H2O + Gluconolactone <-> GLCN + H+ in the cytosol. D-Glucono-1,5-lactone lactonohydrolase (EC 3.1.1.17), encoded by nbr:O3I_034145 or gav:C5O27_12595 or ppt:PPS_1791 or salj:SMD11_0990 or psl:Psta_4204 or bcv:Bcav_1414.
- ATP + GLCN <-> ADP + H+ + 6-Phospho-D-gluconate in the cytosol. Gluconokinase (EC 2.7.1.12), encoded by nbr:O3I_016810.
- 6-phospho-D-glucono-1-5-lactone + H2O <-> 6-Phospho-D-gluconate + H+ in the cytosol. 6-Phosphogluconolactonase (EC 3.1.1.31), encoded by nbr:O3I_027935 or bvv:BHK69_19625.
- NADP + 6-Phospho-D-gluconate <-> 6-Phospho-2-dehydro-D-gluconate + NADPH + H+ in the cytosol. 6-phospho-D-gluconate:NADP+ 2-oxidoreductase (EC 1.1.1.43), encoded by svc:STVA_44280.
- NAD + 6-Phospho-D-gluconate <-> 6-Phospho-2-dehydro-D-gluconate + NADH + H+ in the cytosol. 6-Phospho-2-dehydro-D-gluconate:NAD+ 2-oxidoreductase (EC 1.1.1.43), encoded by svc:STVA_44280.
- NADP + 6-Phospho-D-gluconate <-> NADPH + CO2 + D-Ribulose5-phosphate in the cytosol. Phosphogluconate Dehydrogenase (Decarboxylating) (EC 1.1.1.351, 1.1.1.44), encoded by nbr:O3I_033060 or mkr:MKOR_00050 or snu:SPNA45_01674 or nbr:O3I_040640.
- ribose-5-phosphate <-> D-Ribulose5-phosphate in the cytosol. 5-phosphoribose isomerase (EC 5.3.1.6), encoded by nbr:O3I_008710 or lpil:LIP_3097 or nah:F5544_42550.
- D-Ribulose5-phosphate <-> D-Xylulose5-phosphate in the cytosol. Erythrose-4-Phosphate Epimerase (EC 5.1.3.1), encoded by nbr:O3I_028125.
- D-Xylulose5-phosphate + alpha-D-Ribose 5-phosphate <-> Glyceraldehyde3-phosphate + Sedoheptulose7-phosphate in the cytosol. Transketolase (EC 2.2.1.1), encoded by nbr:O3I_027915 or rfa:A3L23_04943 or apv:Apar_0129.
- D-Xylulose5-phosphate + D-Erythrose4-phosphate <-> 6-O-phosphonato-beta-D-fructofuranose + Glyceraldehyde3-phosphate in the cytosol. D-Fructose 6-phosphate:D-glyceraldehyde-3-phosphate glycolaldehyde transferase (EC 2.2.1.1), encoded by nbr:O3I_027915 or rfa:A3L23_04943 or apv:Apar_0129.
- 2-Keto-3-deoxy-6-phosphogluconate <-> Pyruvate + Glyceraldehyde3-phosphate in the cytosol. 2-Dehydro-3-Deoxy-D-Gluconate-6-Phosphate D-Glyceraldehyde-3-Phosphate-Lyase (EC 4.1.2.-, 4.1.2.14), encoded by nbr:O3I_014760 or nbr:O3I_013245.
- Glyceraldehyde3-phosphate + Sedoheptulose7-phosphate <-> D-fructose-6-phosphate + D-Erythrose4-phosphate in the cytosol. Transaldolase (EC 2.2.1.2), encoded by nbr:O3I_027920.
- deoxyribose-5-phosphate <-> Acetaldehyde + Glyceraldehyde3-phosphate in the cytosol. 2-Deoxy-D-Ribose-5-Phosphate Acetaldehyde-Lyase (D-Glyceraldehyde-3-Phosphate-Forming) (EC 4.1.2.4), encoded by nbr:O3I_039020.
- Phosphate + D-Xylulose5-phosphate -> H2O + Glyceraldehyde3-phosphate + Acetylphosphate in the cytosol. D-Xylulose 5-Phosphate D-Glyceraldehyde-3-Phosphate-Lyase (Adding Phosphate; Acetyl-Phosphate-Forming) (EC 4.1.2.22, 4.1.2.9), encoded by nbr:O3I_008795.
- NADP + beta-D-Glucose <-> NADPH + H+ + Gluconolactone in the cytosol. beta-D-Glucose:NADP+ 1-oxoreductase (EC 1.1.1.119, 1.1.1.47), encoded by mjl:Mjls_2683 or src:M271_14500 or gma:AciX8_1265.
- NAD + beta-D-Glucose <-> NADH + H+ + Gluconolactone in the cytosol. beta-D-Glucose:NAD+ 1-oxoreductase (EC 1.1.1.118, 1.1.1.47), encoded by mjl:Mjls_2683 or src:M271_14500 or gma:AciX8_1265.
- D-Ribose + ATP <-> ADP + H+ + ribose-5-phosphate in the cytosol. Ribokinase (EC 2.7.1.15), encoded by nbr:O3I_021070 or nbr:O3I_015300 or nbr:O3I_009240.
- ATP + ribose-5-phosphate <-> AMP + H+ + PRPP in the cytosol. 5-phosphoribose pyrophosphorylase (EC 2.7.6.1), encoded by nbr:O3I_036970.
- deoxyribose-5-phosphate + ADP + H+ <-> Thyminose + ATP in the cytosol. Deoxyribokinase (EC 2.7.1.15), encoded by nbr:O3I_021070 or nbr:O3I_015300 or nbr:O3I_009240.
- ATP + 2-keto-3-deoxygluconate <-> 2-Dehydro-3-deoxy-D-galactonate 6-phosphate + ADP + H+ in the cytosol. ATP:2-dehydro-3-deoxy-D-gluconate 6-phosphotransferase (EC 2.7.1.45), encoded by nbr:O3I_014765 or nbr:O3I_013230.
- ATP + Glycerate <-> ADP + H+ + 2-Phospho-D-glycerate in the cytosol. ATP:(R)-glycerate 2-phosphotransferase (EC 2.7.1.-, 2.7.1.165, 2.7.1.31), encoded by nbr:O3I_040910 or nbr:O3I_016280 or nbr:O3I_016235 or nbr:O3I_010450.
- NADP + beta-D-Glucose 6-phosphate <-> NADPH + H+ + 6-phospho-D-glucono-1-5-lactone in the cytosol. 6-phosphoglucose dehydrogenase (EC 1.1.1.49), encoded by nbr:O3I_027925.
- Ribose 1-phosphate <-> alpha-D-Ribose 5-phosphate in the cytosol. Phosphoglucomutase (EC 5.4.2.2, 5.4.2.7), encoded by nbr:O3I_033825 or salx:SALLE_v1c03860.

Subsystem: Pentose phosphate pathway